Lactobacillus backii strain TMW 1.2002 (Tjmoutinho/Lactobacillus): Alanine, aspartate and glutamate metabolism
Organism: Loigolactobacillus backii
11 reactions and 13 genes.
The model file names no subsystems; reactions are grouped by the subsystem or pathway that their identifiers have in BiGG, VMH, KEGG or MetaCyc, so a group may be only a fragment of its pathway.

1. Succinate-semialdehyde:NADP+ oxidoreductase (rxn00509_c), EC 1.2.1.16, 1.2.1.79
   H2O + NADP + 4-Oxobutanoate => NADPH + Succinate + 2 H+  (cytosol)
   Genes: 375175_._23_._peg_._1024 or 375175_._23_._peg_._1448

2. N-Acetyl-L-aspartate amidohydrolase (rxn00345_c), EC 3.5.1.15
   H2O + N-Acetyl-L-aspartate <=> Acetate + L-Aspartate  (cytosol)
   Genes: 375175_._23_._peg_._2212

3. L-Aspartate:2-oxoglutarate aminotransferase (rxn00260_c), EC 2.6.1.1
   2-Oxoglutarate + L-Aspartate <=> L-Glutamate + Oxaloacetate  (cytosol)
   Genes: 375175_._23_._peg_._1638 or 375175_._23_._peg_._1650 or 375175_._23_._peg_._2353 or 375175_._23_._peg_._2479

4. L-Glutamate:ammonia ligase (ADP-forming) (rxn00187_c), EC 6.3.1.2
   ATP + NH3 + L-Glutamate => ADP + Phosphate + L-Glutamine + H+  (cytosol)
   Genes: 375175_._23_._peg_._1810

5. L-aspartate:L-glutamine amido-ligase (AMP-forming) (rxn00416_c), EC 6.3.5.4
   H2O + ATP + L-Aspartate + L-Glutamine => PPi + AMP + L-Glutamate + 2 H+ + L-Asparagine  (cytosol)

6. L-Glutamate:NADP+ oxidoreductase (deaminating) (rxn00184_c), EC 1.4.1.3, 1.4.1.4
   H2O + NADP + L-Glutamate <=> NADPH + NH3 + 2-Oxoglutarate + H+  (cytosol)
   Genes: 375175_._23_._peg_._912

7. L-Asparagine amidohydrolase (rxn00342_c), EC 3.5.1.1, 3.5.1.38
   H2O + L-Asparagine => NH3 + L-Aspartate  (cytosol)
   Genes: 375175_._23_._peg_._2008

8. L-Citrulline:L-aspartate ligase (AMP-forming) (rxn01434_c), EC 6.3.4.5
   ATP + L-Aspartate + Citrulline <=> PPi + AMP + 2 H+ + L-Argininosuccinate  (cytosol)
   Genes: 375175_._23_._peg_._1188

9. 2-(Nomega-L-arginino)succinate arginine-lyase (fumarate-forming) (rxn00802_c), EC 4.3.2.1
   L-Argininosuccinate <=> L-Arginine + Fumarate  (cytosol)
   Genes: 375175_._23_._peg_._1189

10. Succinate-semialdehyde:NAD+ oxidoreductase (rxn00508_c), EC 1.2.1.16, 1.2.1.24
   H2O + NAD + 4-Oxobutanoate => NADH + Succinate + 2 H+  (cytosol)
   Genes: 375175_._23_._peg_._1024 or 375175_._23_._peg_._1448

11. Carbon-dioxide:ammonia ligase (ADP-forming,carbamate-phosphorylating) (rxn00113_c), EC 6.3.4.16, 6.3.4.16-
   H2O + 2 ATP + CO2 + NH3 <=> 2 ADP + Phosphate + 3 H+ + Carbamoylphosphate  (cytosol)
   Genes: 375175_._23_._peg_._2320

Genes: 375175_._23_._peg_._1024, 375175_._23_._peg_._1448, 375175_._23_._peg_._1189, 375175_._23_._peg_._2212, 375175_._23_._peg_._1810, 375175_._23_._peg_._2320, 375175_._23_._peg_._912, 375175_._23_._peg_._1638, 375175_._23_._peg_._1650, 375175_._23_._peg_._2353, 375175_._23_._peg_._2479, 375175_._23_._peg_._1188, 375175_._23_._peg_._2008